Transport, Inner Membrane in an organism that the file does not name (part 1 of 2)
Subsystem of Halo_GEM_v1.2 (Halo-GEM), a genome-scale metabolic model of an organism that the file does not name. It holds 161 reactions and 159 genes.

- ATP [cytosol] + H2O [cytosol] + L-Histidine [periplasm] => ADP [cytosol] + Phosphate [cytosol] + L-Histidine [cytosol] + H+ [cytosol]. L-histidine transport via ABC system (periplasm) (EC 3.6.3.21), encoded by TD01GL001622 and TD01GL002680 and TD01GL002681 and TD01GL002682.
- ATP [cytosol] + H2O [cytosol] + Ornithine [periplasm] => ADP [cytosol] + Phosphate [cytosol] + Ornithine [cytosol] + H+ [cytosol]. Ornithine transport via ABC system (periplasm) (EC 3.6.3.21), encoded by TD01GL001622 and TD01GL002680 and TD01GL002681 and TD01GL002682.
- Phosphoenolpyruvate [cytosol] + D-Sorbitol [periplasm] => D-Sorbitol 6-phosphate [cytosol] + Pyruvate [cytosol]. D-sorbitol transport via PEP:Pyr PTS (periplasm), encoded by TD01GL001408 and TD01GL002346 and b2702_missing and b2703_missing and b2704_missing.
- D-Glucosamine [periplasm] + Phosphoenolpyruvate [cytosol] => D-Glucosamine 6-phosphate [cytosol] + Pyruvate [cytosol]. D-glucosamine transport via PEP:Pyr PTS (periplasm), encoded by TD01GL001408 and TD01GL002346 and b1817_missing and b1818_missing and b1819_missing.
- N-Acetyl-D-glucosamine [periplasm] + Phosphoenolpyruvate [cytosol] => N-Acetyl-D-glucosamine 6-phosphate [cytosol] + Pyruvate [cytosol]. N-Acetyl-D-glucosamine transport via PEP:Pyr PTS  (periplasm), encoded by (TD01GL001071 and TD01GL001072 and TD01GL001408 and TD01GL002346) or (TD01GL001072 and TD01GL001408 and TD01GL002346).
- D-Mannitol [periplasm] + Phosphoenolpyruvate [cytosol] => D-Mannitol 1-phosphate [cytosol] + Pyruvate [cytosol]. Mannitol transport via PEP:Pyr PTS (periplasm), encoded by (TD01GL001408 and TD01GL002346 and b2933_missing) or (TD01GL001408 and TD01GL002346 and b2702_missing and b2703_missing and b2704_missing) or (TD01GL001408 and TD01GL002346 and b3599_missing).
- 2 Deoxy D glucose [periplasm] + Phosphoenolpyruvate [cytosol] => 2 Deoxy D glucose 6 phosphate [cytosol] + Pyruvate [cytosol]. 2-Deoxy-D-glucose transport via PEP:Pyr PTS (periplasm), encoded by TD01GL001408 and TD01GL002346 and b1817_missing and b1818_missing and b1819_missing.
- Phosphoenolpyruvate [cytosol] + Sucrose [periplasm] => Sucrose 6-phosphate [cytosol] + Pyruvate [cytosol]. Sucrose transport via PEP:Pyr  (periplasm), encoded by TD01GL001071 and TD01GL001408 and TD01GL002346 and b2429_missing.
- 2(alpha-D-Mannosyl)-D-glycerate [periplasm] + Phosphoenolpyruvate [cytosol] => 2(alpha-D-Mannosyl-6-phosphate)-D-glycerate [cytosol] + Pyruvate [cytosol]. 2-O-alpha-mannosyl-D-glycerate transport via PEP:Pyr PTS (periplasm), encoded by TD01GL001406 and TD01GL001408 and TD01GL002346.
- D-Fructose [periplasm] + Phosphoenolpyruvate [cytosol] => D-Fructose 6-phosphate [cytosol] + Pyruvate [cytosol]. Fructose transport via PEP:Pyr PTS (f6p generating) (periplasm), encoded by TD01GL001408 and TD01GL002346 and b1817_missing and b1818_missing and b1819_missing.
- Maltose [periplasm] + Phosphoenolpyruvate [cytosol] => Maltose 6'-phosphate [cytosol] + Pyruvate [cytosol]. Maltose transport via PEP:Pyr PTS (periplasm), encoded by TD01GL001071 and TD01GL001072 and TD01GL001408 and TD01GL002346.
- N,N'-diacetylchitobiose [periplasm] + Phosphoenolpyruvate [cytosol] => Diacetylchitobiose-6-phosphate [cytosol] + Pyruvate [cytosol]. Chitobiose transport via PEP:Pyr PTS (periplasm), encoded by TD01GL001408 and TD01GL002346 and b1736_missing and b1737_missing and b1738_missing.
- L-Ascorbate [periplasm] + Phosphoenolpyruvate [cytosol] => L-ascorbate-6-phosphate [cytosol] + Pyruvate [cytosol]. L-ascorbate transport via PEP:Pyr PTS (periplasm), encoded by TD01GL001408 and TD01GL002346 and b4193_missing and b4194_missing.
- D-Fructose [periplasm] + Phosphoenolpyruvate [cytosol] => D-Fructose 1-phosphate [cytosol] + Pyruvate [cytosol]. D-fructose transport via PEP:Pyr PTS (periplasm), encoded by TD01GL001406 and TD01GL001408 and TD01GL002346.
- N-Acetyl-D-mannosamine [periplasm] + Phosphoenolpyruvate [cytosol] => N-Acetyl-D-mannosamine 6-phosphate [cytosol] + Pyruvate [cytosol]. N-acetyl-D-mannosamine transport via PTS  (periplasm), encoded by TD01GL001408 and TD01GL002346 and b1817_missing and b1818_missing and b1819_missing.
- Galactitol [periplasm] + Phosphoenolpyruvate [cytosol] => Galactitol 1-phosphate [cytosol] + Pyruvate [cytosol]. Galactitol transport via PEP:Pyr PTS (periplasm), encoded by TD01GL001408 and TD01GL002346 and b2092_missing and b2093_missing and b2094_missing.
- Trehalose [periplasm] + Phosphoenolpyruvate [cytosol] => Pyruvate [cytosol] + Alpha,alpha'-Trehalose 6-phosphate [cytosol]. Trehalose transport via PEP:Pyr PTS (periplasm) (EC 2.7.1.69), encoded by TD01GL001071 and TD01GL001408 and TD01GL002346 and b4240_missing.
- Cellobiose [extracellular space] + Phosphoenolpyruvate [cytosol] => 6-Phospho-beta-D-glucosyl-(1,4)-D-glucose [cytosol] + Pyruvate [cytosol]. Cellobiose transport via PEPPyr PTS, encoded by (TD01GL001408 and TD01GL002346 and b1736_missing and b1737_missing and b1738_missing) or (TD01GL001408 and TD01GL002346 and b2715_missing).
- N-Acetylmuramate [periplasm] + Phosphoenolpyruvate [cytosol] => N-acetylmuramate 6-phosphate [cytosol] + Pyruvate [cytosol]. N-acetylmuramate transport via PEP:Pyr PTS (periplasm), encoded by TD01GL001071 and TD01GL001408 and TD01GL002346 and b2429_missing.
- Arbutin [periplasm] + Phosphoenolpyruvate [cytosol] => Arbutin 6-phosphate [cytosol] + Pyruvate [cytosol]. Arbutin transport via PEP:Pyr PTS (periplasm), encoded by (TD01GL001408 and TD01GL002346 and b3722_missing) or (TD01GL001408 and TD01GL002346 and b2715_missing).
- D-Glucose [periplasm] + Phosphoenolpyruvate [cytosol] => D-Glucose 6-phosphate [cytosol] + Pyruvate [cytosol]. D-glucose transport via PEP:Pyr PTS (periplasm), encoded by TD01GL001071 and TD01GL001072 and TD01GL001408 and TD01GL002346.
- D-Mannose [periplasm] + Phosphoenolpyruvate [cytosol] => D-Mannose 6-phosphate [cytosol] + Pyruvate [cytosol]. D-mannose transport via PEP:Pyr PTS (periplasm), encoded by TD01GL001408 and TD01GL002346 and b1817_missing and b1818_missing and b1819_missing.
- H2O [periplasm] <=> H2O [cytosol]. H2O transport via diffusion (periplasm), encoded by TD01GL003757.
- ATP [cytosol] + H2O [cytosol] + L-Alanine [periplasm] => ADP [cytosol] + Phosphate [cytosol] + L-Alanine [cytosol] + H+ [cytosol]. L-alanine transport via ABC system (periplasm), encoded by TD01GL000164 and TD01GL000166 and TD01GL000167 and TD01GL002196 and TD01GL002200.
- ATP [cytosol] + H2O [cytosol] + L-Isoleucine [periplasm] => ADP [cytosol] + Phosphate [cytosol] + L-Isoleucine [cytosol] + H+ [cytosol]. L-isoleucine transport via ABC system (periplasm), encoded by TD01GL000164 and TD01GL000166 and TD01GL000167 and TD01GL002196 and TD01GL002200.
- ATP [cytosol] + H2O [cytosol] + D-Xylose [periplasm] => ADP [cytosol] + Phosphate [cytosol] + D-Xylose [cytosol] + H+ [cytosol]. D-xylose transport via ABC system (periplasm), encoded by TD01GL000478 and TD01GL003418 and b3566_missing.
- L-Xylulose [periplasm] + H+ [periplasm] => D-Xylulose [cytosol] + H+ [cytosol]. L-xylulose transport in via proton symport (periplasm), encoded by TD01GL002091 and TD01GL003007 and TD01GL003585.
- 2,3-Dioxo-L-gulonate [periplasm] + Sodium [periplasm] => 2,3-Dioxo-L-gulonate [cytosol] + Sodium [cytosol]. Na+/ 2,3-Dioxo-L-gulonate symport (periplasm), encoded by TD01GL002091 and TD01GL003007 and TD01GL003585.
- Aerobactin [periplasm] + ATP [cytosol] + H2O [cytosol] => ADP [cytosol] + Aerobactin [cytosol] + Phosphate [cytosol] + H+ [cytosol]. Aerobactin transport via ABC system (periplasm), encoded by TD01GL000847 and TD01GL000852 and TD01GL003663.
- ATP [cytosol] + H2O [cytosol] + Coprogen [periplasm] => ADP [cytosol] + Phosphate [cytosol] + H+ [cytosol] + Coprogen [cytosol]. Coprogen transport via ABC system (periplasm), encoded by TD01GL000847 and TD01GL000852 and TD01GL003663.
- ATP [cytosol] + Cobinamide [periplasm] + H2O [cytosol] => ADP [cytosol] + Cobinamide [cytosol] + Phosphate [cytosol] + H+ [cytosol]. Cobinamide transport via ABC system (uptake, periplasm) (EC 3.6.3.33), encoded by TD01GL001455 and TD01GL003407 and TD01GL003408.
- Adenosylcobalamin [periplasm] + ATP [cytosol] + H2O [cytosol] => Adenosylcobalamin [cytosol] + ADP [cytosol] + Phosphate [cytosol] + H+ [cytosol]. Adenosylcobalamin transport via ABC system (periplasm), encoded by TD01GL001455 and TD01GL003407 and TD01GL003408.
- ATP [cytosol] + Cob(I)alamin [periplasm] + H2O [cytosol] => ADP [cytosol] + Cob(I)alamin [cytosol] + Phosphate [cytosol] + H+ [cytosol]. Cob(1)alamin transport via ABC system (periplasm) (EC 3.6.3.33), encoded by TD01GL001455 and TD01GL003407 and TD01GL003408.
- H+ [periplasm] + Butyrate (n-C4:0) [periplasm] <=> H+ [cytosol] + Butyrate (n-C4:0) [cytosol]. Butyrate transport via proton symport, reversible (periplasm), encoded by TD01GL003146.
- Acetoacetate [periplasm] + H+ [periplasm] <=> Acetoacetate [cytosol] + H+ [cytosol]. Acetoacetate transport via proton symport  (periplasm), encoded by TD01GL003146.
- Hexanoate (n-C6:0) [periplasm] + H+ [periplasm] <=> Hexanoate (n-C6:0) [cytosol] + H+ [cytosol]. Hexanoate transport via proton symport, reversible (periplasm), encoded by TD01GL003146.
- ATP [cytosol] + H2O [cytosol] + L-Aspartate [periplasm] => ADP [cytosol] + Phosphate [cytosol] + L-Aspartate [cytosol] + H+ [cytosol]. L-aspartate transport via ABC system (periplasm) (EC 3.6.3.21), encoded by TD01GL003643 and TD01GL003792 and TD01GL003793.
- L-Aspartate [periplasm] <=> L-Aspartate [cytosol]. L-aspartate uptake via facillitated diffusion, encoded by TD01GL002946.
- ATP [cytosol] + H2O [cytosol] + L-Glutamate [periplasm] => ADP [cytosol] + Phosphate [cytosol] + L-Glutamate [cytosol] + H+ [cytosol]. L-glutamate transport via ABC system (periplasm) (EC 3.6.3.21), encoded by TD01GL003643 and TD01GL003792 and TD01GL003793.
- L-Glutamate [periplasm] + H+ [periplasm] <=> L-Glutamate [cytosol] + H+ [cytosol]. L-glutamate transport via proton symport, reversible (periplasm), encoded by TD01GL001240.
- L-Aspartate [periplasm] + H+ [periplasm] => L-Aspartate [cytosol] + H+ [cytosol]. L-aspartate transport in via proton symport (periplasm), encoded by TD01GL001240.
- Acetate [periplasm] + Sodium [periplasm] => Acetate [cytosol] + Sodium [cytosol]. Na+/Acetate symport (periplasm), encoded by TD01GL003050.
- Glycolate [periplasm] + Sodium [periplasm] => Glycolate [cytosol] + Sodium [cytosol]. Glycolate transport via sodium symport (periplasm), encoded by TD01GL003050.
- Glycolate [periplasm] + H+ [periplasm] <=> Glycolate [cytosol] + H+ [cytosol]. Glycolate transport via proton symport, reversible (periplasm), encoded by TD01GL003029.
- Adenine [periplasm] + H+ [periplasm] <=> Adenine [cytosol] + H+ [cytosol]. Adenine transport via proton symport (reversible) (periplasm), encoded by TD01GL001665 or TD01GL000349.
- Allantoin [periplasm] + H+ [periplasm] <=> Allantoin [cytosol] + H+ [cytosol]. Allantoin transport in via proton symport (periplasm), encoded by TD01GL003021.
- Cyanate [periplasm] + H+ [periplasm] => Cyanate [cytosol] + H+ [cytosol]. Cyanate transport via proton symport (periplasm), encoded by TD01GL001697.
- ATP [cytosol] + H2O [cytosol] + Phosphatidylethanolamine (didodecanoyl, n-C12:0) [cytosol] => ADP [cytosol] + Phosphate [cytosol] + Phosphatidylethanolamine (didodecanoyl, n-C12:0) [periplasm] + H+ [cytosol]. Phosphatidylethanolamine transport via ABC system (n-C12:0, periplasm), encoded by TD01GL002283.
- ATP [cytosol] + H2O [cytosol] + Phosphatidylethanolamine (ditetradecanoyl, n-C14:0) [cytosol] => ADP [cytosol] + Phosphate [cytosol] + Phosphatidylethanolamine (ditetradecanoyl, n-C14:0) [periplasm] + H+ [cytosol]. Phosphatidylethanolamine transport via ABC system (n-C14:0, periplasm), encoded by TD01GL002283.
- ATP [cytosol] + H2O [cytosol] + 1,2-didodecanoyl-sn-glycerol 3-phosphate [cytosol] => ADP [cytosol] + Phosphate [cytosol] + H+ [cytosol] + 1,2-didodecanoyl-sn-glycerol 3-phosphate [periplasm]. Phosphatidate transport via ABC system (n-C12:0, periplasm), encoded by TD01GL002283.
- ATP [cytosol] + H2O [cytosol] + 1,2-dihexadec-9-enoyl-sn-glycerol 3-phosphate [cytosol] => ADP [cytosol] + Phosphate [cytosol] + H+ [cytosol] + 1,2-dihexadec-9-enoyl-sn-glycerol 3-phosphate [periplasm]. Phosphatidate transport via ABC system (n-C16:1, periplasm), encoded by TD01GL002283.
- ATP [cytosol] + H2O [cytosol] + KDO(2)-lipid IV(A) [cytosol] => ADP [cytosol] + Phosphate [cytosol] + KDO(2)-lipid IV(A) [periplasm] + H+ [cytosol]. KDO(2)-lipid IV A transport via ABC system (periplasm), encoded by TD01GL002283.
- ATP [cytosol] + H2O [cytosol] + Phosphatidylglycerophosphate (ditetradecanoyl, n-C14:0) [cytosol] => ADP [cytosol] + Phosphate [cytosol] + H+ [cytosol] + Phosphatidylglycerophosphate (ditetradecanoyl, n-C14:0) [periplasm]. Phosphatidylglycerophosphate transport via ABC system (n-C14:0, periplasm), encoded by TD01GL002283.
- ATP [cytosol] + H2O [cytosol] + Phosphatidylglycerol (didodecanoyl, n-C12:0) [cytosol] => ADP [cytosol] + Phosphate [cytosol] + H+ [cytosol] + Phosphatidylglycerol (didodecanoyl, n-C12:0) [periplasm]. Phosphatidylglycerol transport via ABC system (n-C12:0, periplasm), encoded by TD01GL002283.
- ATP [cytosol] + H2O [cytosol] + 1,2-dioctadec-11-enoyl-sn-glycerol 3-phosphate [cytosol] => ADP [cytosol] + Phosphate [cytosol] + H+ [cytosol] + 1,2-dioctadec-11-enoyl-sn-glycerol 3-phosphate [periplasm]. Phosphatidate transport via ABC system (n-C18:1, periplasm), encoded by TD01GL002283.
- ATP [cytosol] + H2O [cytosol] + 1,2-dioctadecanoyl-sn-glycerol 3-phosphate [cytosol] => ADP [cytosol] + Phosphate [cytosol] + 1,2-dioctadecanoyl-sn-glycerol 3-phosphate [periplasm] + H+ [cytosol]. Phosphatidate transport via ABC system (n-C18:0, periplasm), encoded by TD01GL002283.
- ATP [cytosol] + H2O [cytosol] + Phosphatidylglycerophosphate (dihexadec-9-enoyl, n-C16:1) [cytosol] => ADP [cytosol] + Phosphate [cytosol] + Phosphatidylglycerophosphate (dihexadec-9-enoyl, n-C16:1) [periplasm] + H+ [cytosol]. Phosphatidylglycerophosphate transport via ABC system (n-C16:1, periplasm), encoded by TD01GL002283.
- ATP [cytosol] + H2O [cytosol] + Phosphatidylglycerol (ditetradecanoyl, n-C14:0) [cytosol] => ADP [cytosol] + Phosphate [cytosol] + Phosphatidylglycerol (ditetradecanoyl, n-C14:0) [periplasm] + H+ [cytosol]. Phosphatidylglycerol transport via ABC system (n-C14:0, periplasm), encoded by TD01GL002283.
- ATP [cytosol] + H2O [cytosol] + Phosphatidylglycerol (dihexadec-9-enoyl, n-C16:1) [cytosol] => ADP [cytosol] + Phosphate [cytosol] + Phosphatidylglycerol (dihexadec-9-enoyl, n-C16:1) [periplasm] + H+ [cytosol]. Phosphatidylglycerol transport via ABC system (n-C16:1, periplasm), encoded by TD01GL002283.
- ATP [cytosol] + H2O [cytosol] + Phosphatidylglycerophosphate (ditetradec-7-enoyl, n-C14:1) [cytosol] => ADP [cytosol] + Phosphate [cytosol] + H+ [cytosol] + Phosphatidylglycerophosphate (ditetradec-7-enoyl, n-C14:1) [periplasm]. Phosphatidylglycerophosphate transport via ABC system (n-C14:1, periplasm), encoded by TD01GL002283.
- ATP [cytosol] + H2O [cytosol] + Phosphatidylglycerol (dihexadecanoyl, n-C16:0) [cytosol] => ADP [cytosol] + Phosphate [cytosol] + Phosphatidylglycerol (dihexadecanoyl, n-C16:0) [periplasm] + H+ [cytosol]. Phosphatidylglycerol transport via ABC system (n-C16:0, periplasm), encoded by TD01GL002283.
- ATP [cytosol] + H2O [cytosol] + Phosphatidylethanolamine (ditetradec-7-enoyl, n-C14:1) [cytosol] => ADP [cytosol] + Phosphate [cytosol] + H+ [cytosol] + Phosphatidylethanolamine (ditetradec-7-enoyl, n-C14:1) [periplasm]. Phosphatidylethanolamine transport via ABC system (n-C14:1, periplasm), encoded by TD01GL002283.
- ATP [cytosol] + Phosphatidylethanolamine (dihexadecanoyl, n-C16:0) [cytosol] + H2O [cytosol] => ADP [cytosol] + Phosphatidylethanolamine (dihexadecanoyl, n-C16:0) [periplasm] + Phosphate [cytosol] + H+ [cytosol]. Phosphatidylethanolamine transport via ABC system (n-C16:0, periplasm), encoded by TD01GL002283.
- ATP [cytosol] + H2O [cytosol] + 1,2-ditetradecanoyl-sn-glycerol 3-phosphate [cytosol] => ADP [cytosol] + Phosphate [cytosol] + 1,2-ditetradecanoyl-sn-glycerol 3-phosphate [periplasm] + H+ [cytosol]. Phosphatidate transport via ABC system (n-C14:0, periplasm), encoded by TD01GL002283.
- ATP [cytosol] + H2O [cytosol] + Phosphatidylglycerophosphate (didodecanoyl, n-C12:0) [cytosol] => ADP [cytosol] + Phosphate [cytosol] + H+ [cytosol] + Phosphatidylglycerophosphate (didodecanoyl, n-C12:0) [periplasm]. Phosphatidylglycerophosphate transport via ABC system (n-C12:0, periplasm), encoded by TD01GL002283.
- ATP [cytosol] + H2O [cytosol] + Phosphatidylglycerophosphate (dioctadec-11-enoyl, n-C18:1) [cytosol] => ADP [cytosol] + Phosphate [cytosol] + H+ [cytosol] + Phosphatidylglycerophosphate (dioctadec-11-enoyl, n-C18:1) [periplasm]. Phosphatidylglycerophosphate transport via ABC system (n-C18:1, periplasm), encoded by TD01GL002283.
- ATP [cytosol] + H2O [cytosol] + Phosphatidylglycerol (ditetradec-7-enoyl, n-C14:1) [cytosol] => ADP [cytosol] + Phosphate [cytosol] + H+ [cytosol] + Phosphatidylglycerol (ditetradec-7-enoyl, n-C14:1) [periplasm]. Phosphatidylglycerol transport via ABC system (n-C14:1, periplasm), encoded by TD01GL002283.
- ATP [cytosol] + Phosphatidylethanolamine (dioctadecanoyl, n-C18:0) [cytosol] + H2O [cytosol] => ADP [cytosol] + Phosphatidylethanolamine (dioctadecanoyl, n-C18:0) [periplasm] + Phosphate [cytosol] + H+ [cytosol]. Phosphatidylethanolamine transport via ABC system (n-C18:0, periplasm), encoded by TD01GL002283.
- ATP [cytosol] + Phosphatidylglycerophosphate (dioctadecanoyl, n-C18:0) [cytosol] + H2O [cytosol] => ADP [cytosol] + Phosphatidylglycerophosphate (dioctadecanoyl, n-C18:0) [periplasm] + Phosphate [cytosol] + H+ [cytosol]. Phosphatidylglycerophosphate transport via ABC system (n-C18:0, periplasm), encoded by TD01GL002283.
- ATP [cytosol] + H2O [cytosol] + 1,2-dihexadecanoyl-sn-glycerol 3-phosphate [cytosol] => ADP [cytosol] + Phosphate [cytosol] + 1,2-dihexadecanoyl-sn-glycerol 3-phosphate [periplasm] + H+ [cytosol]. Phosphatidate transport via ABC system (n-C16:0, periplasm), encoded by TD01GL002283.
- ATP [cytosol] + H2O [cytosol] + Phosphatidylethanolamine (dihexadec-9enoyl, n-C16:1) [cytosol] => ADP [cytosol] + Phosphate [cytosol] + Phosphatidylethanolamine (dihexadec-9enoyl, n-C16:1) [periplasm] + H+ [cytosol]. Phosphatidylethanolamine transport via ABC system (n-C16:1, periplasm), encoded by TD01GL002283.
- ATP [cytosol] + Phosphatidylglycerophosphate (dihexadecanoyl, n-C16:0) [cytosol] + H2O [cytosol] => ADP [cytosol] + Phosphatidylglycerophosphate (dihexadecanoyl, n-C16:0) [periplasm] + Phosphate [cytosol] + H+ [cytosol]. Phosphatidylglycerophosphate transport via ABC system (n-C16:0, periplasm), encoded by TD01GL002283.
- ATP [cytosol] + H2O [cytosol] + 1,2-ditetradec-7-enoyl-sn-glycerol 3-phosphate [cytosol] => ADP [cytosol] + Phosphate [cytosol] + H+ [cytosol] + 1,2-ditetradec-7-enoyl-sn-glycerol 3-phosphate [periplasm]. Phosphatidate transport via ABC system (n-C14:1, periplasm), encoded by TD01GL002283.
- ATP [cytosol] + H2O [cytosol] + Phosphatidylethanolamine (dioctadec-11-enoyl, n-C18:1) [cytosol] => ADP [cytosol] + Phosphate [cytosol] + H+ [cytosol] + Phosphatidylethanolamine (dioctadec-11-enoyl, n-C18:1) [periplasm]. Phosphatidylethanolamine transport via ABC system (n-C18:1, periplasm), encoded by TD01GL002283.